Vitamin D metabolism in an organism or community that the file does not name
Subsystem of workspaceWorkingMsiModel25Aug (franciscozorrilla/Chalmers-iGEM2018), a genome-scale metabolic model of an organism or community that the file does not name. It holds 23 reactions and 10 genes.

reaction | equation | compartment | EC | gene rule | PMID
HMR_7996 | H+ + NADPH + O2 + vitamin D2 → 25-hydroxyvitamin D2 + H2O + NADP+ | system | 1.14.13.15 | CYP27A1 | -
HMR_7999 | 25-hydroxyvitamin D2 + H+ + NADPH + O2 → 24R,25-dihyoxyvitamin D2 + H2O + NADP+ | system | 1.14.13.126 | CYP24A1 | -
HMR_8003 | 24R,25-dihyoxyvitamin D2 + H+ + NADPH + O2 → 1-alpha,24R,25-trihydroxyvitamin D2 + H2O + NADP+ | system | - | - | -
HMR_8004 | 25-hydroxyvitamin D2 + H+ + NADPH + O2 → 1-alpha,25-dihydroxyvitamin D2 + H2O + NADP+ | system | - | CYP27B1 | -
HMR_8005 | 1-alpha,25-dihydroxyvitamin D2 + H+ + NADPH + O2 → 1-alpha,24R,25-trihydroxyvitamin D2 + H2O + NADP+ | system | - | - | -
HMR_8012 | lumisterol 3 ⇌ previtamin D3 | system | - | - | -
HMR_8011 | previtamin D3 ⇌ provitamin D3 | system | - | - | -
HMR 2114 | provitamin D3 → vitamin D3 | system | - | - | -
HMR_2115 | H+ + NADPH + O2 + vitamin D3 → calcidiol + H2O + NADP+ | system | 1.14.13.-, 1.14.13.159 | CYP2E1 or CYP27A1 or CYP2R1 | -
HMR_2118 | calcidiol + H+ + NADPH + O2 → calcitriol + H2O + NADP+ | system | 1.14.13.13 | LRP2 or CUBN or CYP27B1 or GC or CYP27B1 | -
HMR_2128 | calcitriol + H+ + NADPH + O2 → calcitroic acid + H2O + NADP+ | system | 1.14.13.126 | CYP24A1 | -
HMR_2129 | calcidiol + H+ + NADPH + O2 → 23s,25-dihydroxyvitamin D3 + H2O + NADP+ | system | 1.14.13.- | COQ6 or CYP2E1 or CYP4V2 | -
HMR_2130 | 23s,25-dihydroxyvitamin D3 + H2O + NADP+ ⇌ calcidiol + H+ + NADPH + O2 | system | 1.14.13.- | COQ6 or CYP2E1 or CYP4V2 | -
HMR_2137 | calcidiol + H+ + NADPH + O2 → (24R)-24,25-dihydroxycalciol + H2O + NADP+ | system | 1.14.13.126 | CYP24A1 | -
HMR_2139 | (24R)-24,25-dihydroxycalciol + H+ + NADH + O2 → calcitetrol + H2O + NAD+ | system | 1.14.13.126 | CYP24A1 | -
HMR_2142 | calcitetrol + NADPH + O2 → 24-oxo-1alpha,25-dihydroxyvitamin D3 + H+ + H2O + NADP+ | system | 1.14.13.- | COQ6 or CYP2E1 or CYP4V2 | -
HMR_2144 | 24-oxo-1alpha,25-dihydroxyvitamin D3 + H+ + NADPH + O2 → 24-oxo-1alpha,23,25-trihydroxyvitamin D3 + H2O + NADP+ | system | 1.14.13.- | COQ6 or CYP2E1 or CYP4V2 | -
HMR_8006 | (24R)-24,25-dihydroxycalciol + H+ + NADPH + O2 → calcitetrol + H2O + NADP+ | system | - | - | -
HMR_2131 | 23s,25-dihydroxyvitamin D3 + H+ + NADH + O2 → 23S,25,26-trihydroxyvitamin D3 + H2O + NAD+ | system | 1.14.13.- | COQ6 or CYP2E1 or CYP4V2 | -
HMR_2133 | 23S,25,26-trihydroxyvitamin D3 + O2 → 25-hydroxyvitamin D3-26,23-lactol + H2O2 | system | 1.14.13.- | COQ6 or CYP2E1 or CYP4V2 | -
HMR_2135 | 25-hydroxyvitamin D3-26,23-lactol + O2 → 25-hydroxyvitamin D3-26,23-lactone + H2O2 | system | 1.14.13.- | COQ6 or CYP2E1 or CYP4V2 | -
HMR_8014 | previtamin D3 ⇌ vitamin D3 | system | - | - | -
HMR_8013 | previtamin D3 ⇌ tachysterol 3 | system | - | - | -

Genes: CYP2E1, CYP27A1, CYP2R1, LRP2, CUBN, CYP27B1, GC, CYP24A1, COQ6, CYP4V2